Cyanoamino acid metabolism - Shigella flexneri 2002017 (serotype Fxv)
KEGG pathway sfe00460
Organism: Shigella flexneri 2002017 (serotype Fxv) (Prokaryotes > Bacteria > Enterobacteria > Shigella)
Genes are placed on KEGG's reference pathway by orthology. The organism may not use every step.
Class: Metabolism > Metabolism of other amino acids

[Reactions]
- L-Aspartate => L-Asparagine. ATP + L-Aspartate + Ammonia <=> AMP + Diphosphate + L-Asparagine (R00483, EC 6.3.1.1). Catalysed by aspartate--ammonia ligase: asnA (SFxv_4167).
- L-Asparagine => L-Aspartate. L-Asparagine + H2O <=> L-Aspartate + Ammonia (R00485, EC 3.5.1.1). Catalysed by L-asparaginase: ansA (SFxv_1642), ansB (SFxv_3233); L-asparaginase / beta-aspartyl-peptidase: iaaA (SFxv_0848).
- 3-Cyano-L-alanine => gamma-Glutamyl-beta-cyanoalanine. 3-Cyano-L-alanine + L-Glutamate <=> gamma-Glutamyl-beta-cyanoalanine + H2O (R03970, EC 2.3.2.2). Catalysed by gamma-glutamyltranspeptidase / glutathione hydrolase: ggt (SFxv_3781).
- 3-Aminopropiononitrile => gamma-Glutamyl-beta-aminopropiononitrile. 3-Aminopropiononitrile + L-Glutamate <=> gamma-Glutamyl-beta-aminopropiononitrile + H2O (R03971, EC 2.3.2.2). Catalysed by gamma-glutamyltranspeptidase / glutathione hydrolase: ggt.
- Dhurrin => (S)-4-Hydroxymandelonitrile. Dhurrin + H2O <=> (S)-4-Hydroxymandelonitrile + beta-D-Glucose (R10035, EC 3.2.1.21). Catalysed by beta-glucosidase: bglX (SFxv_2448).
- Glycine <=> L-Serine. 5,10-Methylenetetrahydrofolate + Glycine + H2O <=> Tetrahydrofolate + L-Serine (R00945, EC 2.1.2.1). Catalysed by glycine hydroxymethyltransferase: glyA (SFxv_2854).
- Prunasin => Mandelonitrile. Prunasin + H2O <=> Mandelonitrile + D-Glucose (R02558, EC 3.2.1.21). Catalysed by beta-glucosidase: bglX.
- Amygdalin => Prunasin. Prunasin + D-Glucose <=> Amygdalin + H2O (R02985, EC 3.2.1.21). Catalysed by beta-glucosidase: bglX.
- Lotaustralin => (2R)-2-Hydroxy-2-methylbutanenitrile. Lotaustralin + H2O <=> (2R)-2-Hydroxy-2-methylbutanenitrile + beta-D-Glucose (R10039, EC 3.2.1.21). Catalysed by beta-glucosidase: bglX.
- Linamarin => Acetone cyanohydrin. Linamarin + H2O <=> Acetone cyanohydrin + beta-D-Glucose (R10040, EC 3.2.1.21). Catalysed by beta-glucosidase: bglX.
